One subsystem of SRR9220540.asm1 (Gibbons-Lab/2021_microbiome_course_data), a genome-scale metabolic model of an organism or community that the file does not name: 38 reactions and 51 genes.
The model file names no subsystems; reactions are grouped by the subsystem or pathway that their identifiers have in BiGG, VMH, KEGG or MetaCyc, so a group may be only a fragment of its pathway.

1. D-alanine-D-alanine dipeptidase, EC 3.4.13.22
   D-Alanyl-D-alanine + H2O -> 2 D-Alanine  (cytosol)
   Genes: k141_1997_35 or k141_2132_20

2. Murein D,D-endopeptidase (murein3px4p) (periplasm)
   H2O + Two disacharide linked murein units, tripeptide crosslinked tetrapeptide (A2pm->D-ala) (middle of chain) -> Two linked disacharide tetrapeptide and tripeptide murein units (uncrosslinked, middle of chain)  (periplasm)
   Genes: k141_1530_14 or k141_1545_29 or k141_1593_42 or k141_1997_29 or k141_459_19 or k141_585_41 or k141_809_144

3. Murein lytic transglycosylase (murein4p3p) (periplasm)
   Two linked disacharide tetrapeptide and tripeptide murein units (uncrosslinked, middle of chain) -> N-Acetyl-D-glucosamine(anhydrous)N-Acetylmuramyl-tripeptide + N-Acetyl-D-glucosamine(anhydrous)N-Acetylmuramyl-tetrapeptide  (periplasm)
   Genes: k141_104_28 or k141_1061_20 or k141_151_7 or k141_1566_49 or k141_2223_88 or k141_2271_60 or k141_2301_40 or k141_372_8 or k141_444_40

4. N-Acetyl-D-glucosamine(anhydrous)N-Acetylmuramyl-tripeptide amidase (periplasm)
   N-Acetyl-D-glucosamine(anhydrous)N-Acetylmuramyl-tripeptide + H2O -> L-alanine-D-glutamate-meso-2,6-diaminoheptanedioate + N-Acetyl-D-glucosamine(anhydrous)N-Acetylmuramic acid  (periplasm)
   Genes: k141_1333_9 or k141_158_35 or k141_2030_32 or k141_2271_54

5. Tripeptide (LalaDgluMdap) transport via ABC system (periplasm)
   L-alanine-D-glutamate-meso-2,6-diaminoheptanedioate [periplasm] + ATP [cytosol] + H2O [cytosol] -> L-alanine-D-glutamate-meso-2,6-diaminoheptanedioate [cytosol] + ADP [cytosol] + H+ [cytosol] + Phosphate [cytosol]
   Genes: k141_1530_10 or k141_1530_11 or k141_1530_12 or k141_1530_9 or (k141_1530_10 and k141_1530_11 and k141_1530_12 and k141_1530_9) or (k141_2117_74 and k141_74_42 and k141_74_43 and k141_74_44 and k141_74_45) or (k141_74_42 and k141_74_43 and k141_74_44 and k141_74_45 and k141_74_46)

6. L-alanyl-gamma-D-glutamyl-meso-diaminopimelate hydrolase
   L-alanine-D-glutamate-meso-2,6-diaminoheptanedioate + H2O -> Meso-2,6-Diaminoheptanedioate + L-alanine-D-glutamate  (cytosol)
   Genes: k141_2117_73

7. L-alanyl-gamma-glutamate epimerase, EC 5.1.1.20
   L-alanine-D-glutamate <-> L-alanine-L-glutamate  (cytosol)
   Genes: k141_2117_72

8. L-alanyl-gamma-L-glutamate peptidase, EC 3.4.13.18
   L-alanine-L-glutamate + H2O -> L-Alanine + L-Glutamate  (cytosol)
   Genes: k141_1551_9 or k141_2223_24 or k141_69_25

9. UDP-N-acetylmuramate:L-alanyl-gamma-D-glutamyl-meso-diaminopimelate ligase
   L-alanine-D-glutamate-meso-2,6-diaminoheptanedioate + ATP + UDP-N-acetylmuramate -> ADP + H+ + Phosphate + UDP-N-acetylmuramoyl-L-alanyl-D-gamma-glutamyl-meso-2,6-diaminopimelate  (cytosol)
   Genes: k141_1950_20

10. GlcNAc-anhMurNAc transport in via proton symport (periplasm)
   N-Acetyl-D-glucosamine(anhydrous)N-Acetylmuramic acid [periplasm] + H+ [periplasm] -> N-Acetyl-D-glucosamine(anhydrous)N-Acetylmuramic acid [cytosol] + H+ [cytosol]
   Genes: k141_1931_11

11. N-Acetyl-D-glucosamine(anhydrous)N-Acetylmuramyl beta -1,4-N-acetylglucosaminidase
   N-Acetyl-D-glucosamine(anhydrous)N-Acetylmuramic acid + H2O -> N-Acetyl-D-glucosamine + 1,6-anhydrous-N-Acetylmuramate  (cytosol)
   Genes: k141_1324_13 or k141_1566_39

12. N-acetylglucosamine kinase, EC 2.7.1.59
   N-Acetyl-D-glucosamine + ATP -> N-Acetyl-D-glucosamine 6-phosphate + ADP + H+  (cytosol)
   Genes: k141_1566_27

13. 1,6-anhydrous-N-Acetylmuramate kinase
   1,6-anhydrous-N-Acetylmuramate + ATP + H2O -> N-acetylmuramate 6-phosphate + ADP + H+  (cytosol)
   Genes: k141_1593_56 or k141_1593_57

14. GlcNAc-anhMurNAc tripeptide transport in via proton symport (periplasm)
   N-Acetyl-D-glucosamine(anhydrous)N-Acetylmuramyl-tripeptide [periplasm] + H+ [periplasm] -> N-Acetyl-D-glucosamine(anhydrous)N-Acetylmuramyl-tripeptide [cytosol] + H+ [cytosol]
   Genes: k141_1931_11

15. N-Acetyl-D-glucosamine(anhydrous)N-Acetylmuramyl-tripeptide amidase
   N-Acetyl-D-glucosamine(anhydrous)N-Acetylmuramyl-tripeptide + H2O -> L-alanine-D-glutamate-meso-2,6-diaminoheptanedioate + N-Acetyl-D-glucosamine(anhydrous)N-Acetylmuramic acid  (cytosol)
   Genes: k141_2271_54 or k141_2274_4

16. N-Acetyl-D-glucosamine(anhydrous)N-Acetylmuramyl-tripeptide beta -1,4-N-acetylglucosaminidase
   N-Acetyl-D-glucosamine(anhydrous)N-Acetylmuramyl-tripeptide + H2O -> N-Acetyl-D-glucosamine + 1,6-anhydrous-N-Acetylmuramyl-tripeptide  (cytosol)
   Genes: k141_1324_13 or k141_1566_39

17. Anhydrous-N-Acetylmuramyl-tripeptide amidase
   1,6-anhydrous-N-Acetylmuramyl-tripeptide + H2O -> L-alanine-D-glutamate-meso-2,6-diaminoheptanedioate + 1,6-anhydrous-N-Acetylmuramate  (cytosol)
   Genes: k141_2271_54 or k141_2274_4

18. N-Acetyl-D-glucosamine(anhydrous)N-Acetylmuramyl-tetrapeptide amidase (periplasm)
   N-Acetyl-D-glucosamine(anhydrous)N-Acetylmuramyl-tetrapeptide + H2O -> L-alanine-D-glutamate-meso-2,6-diaminoheptanedioate-D-alanine + N-Acetyl-D-glucosamine(anhydrous)N-Acetylmuramic acid  (periplasm)
   Genes: k141_1333_9 or k141_158_35 or k141_2030_32 or k141_2271_54

19. Tetrapeptide L,D-carboxypeptidase (periplasm)
   L-alanine-D-glutamate-meso-2,6-diaminoheptanedioate-D-alanine + H2O -> L-alanine-D-glutamate-meso-2,6-diaminoheptanedioate + D-Alanine  (periplasm)
   Genes: k141_1530_14

20. Tetrapeptide (LalaDgluMdapDala) transport via ABC system (periplasm)
   L-alanine-D-glutamate-meso-2,6-diaminoheptanedioate-D-alanine [periplasm] + ATP [cytosol] + H2O [cytosol] -> L-alanine-D-glutamate-meso-2,6-diaminoheptanedioate-D-alanine [cytosol] + ADP [cytosol] + H+ [cytosol] + Phosphate [cytosol]
   Genes: k141_1530_10 or k141_1530_11 or k141_1530_12 or k141_1530_9 or (k141_1530_10 and k141_1530_11 and k141_1530_12 and k141_1530_9) or (k141_74_42 and k141_74_43 and k141_74_44 and k141_74_45) or (k141_74_42 and k141_74_43 and k141_74_44 and k141_74_45 and k141_74_46)

21. Tetrapeptide L,D-carboxypeptidase
   L-alanine-D-glutamate-meso-2,6-diaminoheptanedioate-D-alanine + H2O -> L-alanine-D-glutamate-meso-2,6-diaminoheptanedioate + D-Alanine  (cytosol)
   Genes: k141_1044_2 or k141_104_27

22. UDP-N-acetylmuramate:L-alanyl-gamma-D-glutamyl-meso-diaminopimelate-D-alanine ligase
   L-alanine-D-glutamate-meso-2,6-diaminoheptanedioate-D-alanine + ATP + UDP-N-acetylmuramate -> ADP + H+ + Phosphate + UDP-N-acetylmuramoyl-L-alanyl-D-gamma-glutamyl-meso-2,6-diaminopimelate-D-alanine  (cytosol)
   Genes: k141_1950_20

23. UDP-N-acetylmuramoyl-L-alanyl-D-gamma-glutamyl-meso-2,6-diaminopimelate-D-alanine L,D-carboxypeptidase
   H2O + UDP-N-acetylmuramoyl-L-alanyl-D-gamma-glutamyl-meso-2,6-diaminopimelate-D-alanine -> D-Alanine + UDP-N-acetylmuramoyl-L-alanyl-D-gamma-glutamyl-meso-2,6-diaminopimelate  (cytosol)
   Genes: k141_1044_2 or k141_104_27

24. N-Acetyl-D-glucosamine(anhydrous)N-Acetylmuramyl-tetrapeptide L,D-carboxypeptidase (periplasmic)
   N-Acetyl-D-glucosamine(anhydrous)N-Acetylmuramyl-tetrapeptide + H2O -> D-Alanine + N-Acetyl-D-glucosamine(anhydrous)N-Acetylmuramyl-tripeptide  (periplasm)
   Genes: k141_1530_14

25. GlcNAc-anhMurNAc tetrapeptide transport in via proton symport (periplasm)
   N-Acetyl-D-glucosamine(anhydrous)N-Acetylmuramyl-tetrapeptide [periplasm] + H+ [periplasm] -> N-Acetyl-D-glucosamine(anhydrous)N-Acetylmuramyl-tetrapeptide [cytosol] + H+ [cytosol]
   Genes: k141_1931_11

26. N-Acetyl-D-glucosamine(anhydrous)N-Acetylmuramyl-tetrapeptide amidase
   N-Acetyl-D-glucosamine(anhydrous)N-Acetylmuramyl-tetrapeptide + H2O -> L-alanine-D-glutamate-meso-2,6-diaminoheptanedioate-D-alanine + N-Acetyl-D-glucosamine(anhydrous)N-Acetylmuramic acid  (cytosol)
   Genes: k141_2271_54 or k141_2274_4

27. N-Acetyl-D-glucosamine(anhydrous)N-Acetylmuramyl-tetrapeptide L,D-carboxypeptidase
   N-Acetyl-D-glucosamine(anhydrous)N-Acetylmuramyl-tetrapeptide + H2O -> D-Alanine + N-Acetyl-D-glucosamine(anhydrous)N-Acetylmuramyl-tripeptide  (cytosol)
   Genes: k141_1044_2 or k141_104_27

28. N-Acetyl-D-glucosamine(anhydrous)N-Acetylmuramyl-tetrapeptide beta -1,4-N-acetylglucosaminidase
   N-Acetyl-D-glucosamine(anhydrous)N-Acetylmuramyl-tetrapeptide + H2O -> N-Acetyl-D-glucosamine + 1,6-anhydrous-N-Acetylmuramyl-tetrapeptide  (cytosol)
   Genes: k141_1324_13 or k141_1566_39

29. Anhydrous-N-Acetylmuramyl-tetrapeptide amidase
   1,6-anhydrous-N-Acetylmuramyl-tetrapeptide + H2O -> L-alanine-D-glutamate-meso-2,6-diaminoheptanedioate-D-alanine + 1,6-anhydrous-N-Acetylmuramate  (cytosol)
   Genes: k141_2271_54 or k141_2274_4

30. Anhydrous-N-Acetylmuramyl-tetrapeptide L,D-carboxypeptidase
   1,6-anhydrous-N-Acetylmuramyl-tetrapeptide + H2O -> D-Alanine + 1,6-anhydrous-N-Acetylmuramyl-tripeptide  (cytosol)
   Genes: k141_1044_2 or k141_104_27

31. Murein D,D-endopeptidase (murein5px4p) (periplasm)
   H2O + Two disacharide linked murein units, pentapeptide crosslinked tetrapeptide (A2pm->D-ala) (middle of chain) -> Two linked disacharide pentapeptide and tetrapeptide murein units (uncrosslinked, middle of chain)  (periplasm)
   Genes: k141_1530_14 or k141_1545_29 or k141_1593_42 or k141_1997_29 or k141_459_19 or k141_585_41 or k141_809_144

32. Murein D,D-endopeptidase (murein4px4px4p) (periplasm)
   H2O + Three disacharide linked murein units (tetrapeptide crosslinked tetrapeptide (A2pm->D-ala) & tetrapeptide corsslinked tetrapeptide (A2pm->D-ala)) (middle of chain) -> Three disacharide linked murein units (tetrapeptide crosslinked tetrapeptide (A2pm->D-ala), one uncrosslinked tetrapaptide) (middle of chain)  (periplasm)
   Genes: k141_1530_14 or k141_1545_29 or k141_1593_42 or k141_1997_29 or k141_459_19 or k141_585_41 or k141_809_144

33. Murein lytic transglycosylase (murein4px4p4p) (periplasm)
   Three disacharide linked murein units (tetrapeptide crosslinked tetrapeptide (A2pm->D-ala), one uncrosslinked tetrapaptide) (middle of chain) -> N-Acetyl-D-glucosamine(anhydrous)N-Acetylmuramyl-tetrapeptide + Two disacharide linked murein units, tetrapeptide corsslinked tetrapeptide (A2pm->D-ala) (middle of chain)  (periplasm)
   Genes: k141_104_28 or k141_1061_20 or k141_151_7 or k141_1566_49 or k141_2223_88 or k141_2271_60 or k141_2301_40 or k141_372_8 or k141_444_40

34. Murein D,D-endopeptidase (murein4px4p) (periplasm)
   H2O + Two disacharide linked murein units, tetrapeptide corsslinked tetrapeptide (A2pm->D-ala) (middle of chain) -> Two linked disacharide tetrapeptide murein units (uncrosslinked, middle of chain)  (periplasm)
   Genes: k141_1530_14 or k141_1545_29 or k141_1593_42 or k141_1997_29 or k141_459_19 or k141_585_41 or k141_809_144

35. Murein lytic transglycosylase (murein4p4p) (periplasm)
   Two linked disacharide tetrapeptide murein units (uncrosslinked, middle of chain) -> 2 N-Acetyl-D-glucosamine(anhydrous)N-Acetylmuramyl-tetrapeptide  (periplasm)
   Genes: k141_104_28 or k141_1061_20 or k141_151_7 or k141_1566_49 or k141_2223_88 or k141_2271_60 or k141_2301_40 or k141_372_8 or k141_444_40

36. Murein L,D-endopeptidase (murein3px3p) (periplasm)
   H2O + Two disacharide linked murein units, tripeptide crosslinked tripeptide (A2pm->A2pm) (middle of chain) -> Two linked disacharide tripeptide murein units (uncrosslinked, middle of chain)  (periplasm)
   Genes: k141_1134_36 or k141_1618_2 or k141_1914_5 or k141_204_73 or k141_809_144

37. Murein lytic transglycosylase (murein3p3p) (periplasm)
   Two linked disacharide tripeptide murein units (uncrosslinked, middle of chain) -> 2 N-Acetyl-D-glucosamine(anhydrous)N-Acetylmuramyl-tripeptide  (periplasm)
   Genes: k141_104_28 or k141_1061_20 or k141_151_7 or k141_1566_49 or k141_2223_88 or k141_2271_60 or k141_2301_40 or k141_372_8 or k141_444_40

38. Murein L,D-endopeptidase (murein5px3p) (periplasm)
   H2O + Two disacharide linked murein units, pentapeptide corsslinked tripeptide (A2pm->A2pm) (middle of chain) -> Two linked disacharide pentapeptide and tripeptide murein units (uncrosslinked, middle of chain)  (periplasm)
   Genes: k141_1134_36 or k141_1618_2 or k141_1914_5 or k141_204_73 or k141_809_144

Subsystem: Murein Recycling